AGORA2 Streptococcus agalactiae GB00933: Transport, extracellular (part 3 of 3)
Organism: Streptococcus agalactiae GB00933
467 reactions and 135 genes.

- Norverapamil [cytosol] -> Norverapamil [extracellular space]. beta-glucuronidase reaction product export Norverapamil, no gene assigned.
- N-Hydroxylated Phenacetin Glucuronide [extracellular space] + H+ [extracellular space] -> N-Hydroxylated Phenacetin Glucuronide [cytosol] + H+ [cytosol]. Glucuronate transport in via proton symport N-Hydroxylated Phenacetin Glucuronide, no gene assigned.
- N-Hydroxylated Phenacetin [cytosol] -> N-Hydroxylated Phenacetin [extracellular space]. beta-glucuronidase reaction product export N-Hydroxylated Phenacetin, no gene assigned.
- O2 [extracellular space] -> O2 [cytosol]. O2 transport in via diffusion, no gene assigned.
- H+ [extracellular space] + O-Desmethylepigalantamine Glucuronide [extracellular space] -> H+ [cytosol] + O-Desmethylepigalantamine Glucuronide [cytosol]. Glucuronate transport in via proton symport O-Desmethylepigalantamine Glucuronide, no gene assigned.
- O-Desmethylepigalantamine [cytosol] -> O-Desmethylepigalantamine [extracellular space]. beta-glucuronidase reaction product export O-Desmethylepigalantamine, no gene assigned.
- H+ [extracellular space] + O-Desmethylgalantamine Glucuronide [extracellular space] -> H+ [cytosol] + O-Desmethylgalantamine Glucuronide [cytosol]. Glucuronate transport in via proton symport O-Desmethylgalantamine Glucuronide, no gene assigned.
- O-Desmethylgalantamine [cytosol] -> O-Desmethylgalantamine [extracellular space]. beta-glucuronidase reaction product export O-Desmethylgalantamine, no gene assigned.
- H+ [extracellular space] + Etravarine Monohydroxylated Glucuronide (M7) [extracellular space] -> H+ [cytosol] + Etravarine Monohydroxylated Glucuronide (M7) [cytosol]. Glucuronate transport in via proton symport Etravarine Monohydroxylated Glucuronide (M7), no gene assigned.
- Etravarine Monohydroxylated (M1, M2, M3) [cytosol] -> Etravarine Monohydroxylated (M1, M2, M3) [extracellular space]. beta-glucuronidase reaction product export Etravarine Monohydroxylated (M1  M2  M3), no gene assigned.
- H+ [extracellular space] + Phenobarbital O-Glucuronide [extracellular space] -> H+ [cytosol] + Phenobarbital O-Glucuronide [cytosol]. Glucuronate transport in via proton symport Phenobarbital O-Glucuronide, no gene assigned.
- P-Hydroxyphenobarbital [cytosol] -> P-Hydroxyphenobarbital [extracellular space]. beta-glucuronidase reaction product export P-Hydroxyphenobarbital, no gene assigned.
- H+ [extracellular space] + L-phenylalanine [extracellular space] <-> H+ [cytosol] + L-phenylalanine [cytosol]. L-phenylalanine reversible transport via proton symport, no gene assigned.
- H+ [extracellular space] + 3-(3-Hydroxyphenyl)Propionate Glucuronide [extracellular space] -> H+ [cytosol] + 3-(3-Hydroxyphenyl)Propionate Glucuronide [cytosol]. Glucuronate transport in via proton symport 3-(3-Hydroxyphenyl)Propionate Glucuronide, no gene assigned.
- p-hydroxyphenylpropionic acid [cytosol] -> p-hydroxyphenylpropionic acid [extracellular space]. beta-glucuronidase reaction product export 3-(3-hydroxyphenyl)propionate, no gene assigned.
- H+ [extracellular space] + Phenacetin Glucuronide [extracellular space] -> H+ [cytosol] + Phenacetin Glucuronide [cytosol]. Glucuronate transport in via proton symport Phenacetin Glucuronide, no gene assigned.
- ATP [cytosol] + H2O [cytosol] + phosphate [extracellular space] -> ADP [cytosol] + H+ [cytosol] + 2 phosphate [cytosol]. phosphate transport via ABC system (EC 3.6.3.27), encoded by (SAG0364_RS116360 or SAG0364_RS112730) and (SAG0364_RS112725 or SAG0364_RS116365) and (SAG0364_RS116355 or SAG0364_RS112735) and (SAG0364_RS116350 or SAG0364_RS116345 or SAG0364_RS112740).
- ATP [cytosol] + H2O [cytosol] + (R)-Pantothenate [extracellular space] -> ADP [cytosol] + H+ [cytosol] + phosphate [cytosol] + (R)-Pantothenate [cytosol]. Pantothenate transport via ECF transporter, no gene assigned.
- H+ [extracellular space] + Probenecid Acyl Beta-D-Glucuronide [extracellular space] -> H+ [cytosol] + Probenecid Acyl Beta-D-Glucuronide [cytosol]. Glucuronate transport in via proton symport Probenecid Acyl Beta-D-Glucuronide, no gene assigned.
- Probenecid [cytosol] -> Probenecid [extracellular space]. beta-glucuronidase reaction product export Probenecid, no gene assigned.
- H+ [extracellular space] + Prontosil Glucuronide [extracellular space] -> H+ [cytosol] + Prontosil Glucuronide [cytosol]. Glucuronate transport in via proton symport Prontosil Glucuronide, no gene assigned.
- Prontosil [cytosol] -> Prontosil [extracellular space]. beta-glucuronidase reaction product export Prontosil, no gene assigned.
- H+ [extracellular space] + Propranolol Glucuronide [extracellular space] -> H+ [cytosol] + Propranolol Glucuronide [cytosol]. Glucuronate transport in via proton symport Propranolol Glucuronide, no gene assigned.
- Propranolol [cytosol] -> Propranolol [extracellular space]. beta-glucuronidase reaction product export Propranolol, no gene assigned.
- ATP [cytosol] + H2O [cytosol] + L-proline [extracellular space] -> ADP [cytosol] + H+ [cytosol] + phosphate [cytosol] + L-proline [cytosol]. L-proline transport via ABC system, encoded by SAG0364_RS118890 or SAG0364_RS0110315.
- H+ [extracellular space] + Paroxetine Mii Glucuronide [extracellular space] -> H+ [cytosol] + Paroxetine Mii Glucuronide [cytosol]. Glucuronate transport in via proton symport Paroxetine Mii Glucuronide, no gene assigned.
- Paroxetine Mii [cytosol] -> Paroxetine Mii [extracellular space]. beta-glucuronidase reaction product export Paroxetine Mii, no gene assigned.
- H+ [extracellular space] + Paroxetine Mi Glucuronide [extracellular space] -> H+ [cytosol] + Paroxetine Mi Glucuronide [cytosol]. Glucuronate transport in via proton symport Paroxetine Mi Glucuronide, no gene assigned.
- Paroxetine Mi [cytosol] -> Paroxetine Mi [extracellular space]. beta-glucuronidase reaction product export Paroxetine Mi, no gene assigned.
- ATP [cytosol] + H2O [cytosol] + Putrescine [extracellular space] -> ADP [cytosol] + H+ [cytosol] + phosphate [cytosol] + Putrescine [cytosol]. Putrescine-ABC transport (EC 3.6.3.31), encoded by SAG0364_RS116835 and SAG0364_RS116845 and SAG0364_RS116840 and unknown gene and SAG0364_RS116830 and unknown genes.
- H+ [extracellular space] + pitavastatin-glucuronide [extracellular space] -> H+ [cytosol] + pitavastatin-glucuronide [cytosol]. Glucuronate transport in via proton symport pitavastatin-glucuronide, no gene assigned.
- pitavastatin [cytosol] -> pitavastatin [extracellular space]. beta-glucuronidase reaction product export pitavastatin, no gene assigned.
- H+ [extracellular space] + pravastatin glucuronide [extracellular space] -> H+ [cytosol] + pravastatin glucuronide [cytosol]. Glucuronate transport in via proton symport pravastatin glucuronide, no gene assigned.
- pravastatin [cytosol] -> pravastatin [extracellular space]. beta-glucuronidase reaction product export pravastatin, no gene assigned.
- ATP [cytosol] + H2O [cytosol] + Ubiquinone-8 [extracellular space] -> ADP [cytosol] + H+ [cytosol] + phosphate [cytosol] + Ubiquinone-8 [cytosol]. Ubiquinone-8 uptake via ABC transporter, no gene assigned.
- H+ [extracellular space] + Lactam N-Glucuronide Of R406 [extracellular space] -> H+ [cytosol] + Lactam N-Glucuronide Of R406 [cytosol]. Glucuronate transport in via proton symport Lactam N-Glucuronide Of R406, no gene assigned.
- R406 [cytosol] -> R406 [extracellular space]. beta-glucuronidase reaction product export R406, no gene assigned.
- H+ [extracellular space] + Glucuronide R529 [extracellular space] -> H+ [cytosol] + Glucuronide R529 [cytosol]. Glucuronate transport in via proton symport Glucuronide R529, no gene assigned.
- R529 [cytosol] -> R529 [extracellular space]. beta-glucuronidase reaction product export R529, no gene assigned.
- Regorafenib [cytosol] -> Regorafenib [extracellular space]. beta-glucuronidase reaction product export regorafenib, no gene assigned.
- H+ [extracellular space] + Repaglinide Acyl-Beta-D-Glucuronide [extracellular space] -> H+ [cytosol] + Repaglinide Acyl-Beta-D-Glucuronide [cytosol]. Glucuronate transport in via proton symport Repaglinide Acyl-Beta-D-Glucuronide, no gene assigned.
- Repaglinide [cytosol] -> Repaglinide [extracellular space]. beta-glucuronidase reaction product export Repaglinide, no gene assigned.
- H+ [extracellular space] + Riboflavin [extracellular space] <-> H+ [cytosol] + Riboflavin [cytosol]. riboflavin transport in via proton symport reversible, encoded by SAG0364_RS119455.
- H+ [extracellular space] + SKF 104557 Carbamyl Glucuronide [extracellular space] -> H+ [cytosol] + SKF 104557 Carbamyl Glucuronide [cytosol]. Glucuronate transport in via proton symport SKF 104557 Carbamyl Glucuronide, no gene assigned.
- SKF 104557 (N-Despropyl Ropinirole) [cytosol] -> SKF 104557 (N-Despropyl Ropinirole) [extracellular space]. beta-glucuronidase reaction product export SKF 104557  (N-Despropyl Ropinirole), no gene assigned.
- H+ [extracellular space] + SKF 96990 Glucuronide [extracellular space] -> H+ [cytosol] + SKF 96990 Glucuronide [cytosol]. Glucuronate transport in via proton symport SKF 96990 Glucuronide, no gene assigned.
- SKF 96990 [cytosol] -> SKF 96990 [extracellular space]. beta-glucuronidase reaction product export SKF 96990, no gene assigned.
- H+ [extracellular space] + SKF 89124 Glucuronide [extracellular space] -> H+ [cytosol] + SKF 89124 Glucuronide [cytosol]. Glucuronate transport in via proton symport SKF 89124 Glucuronide, no gene assigned.
- Hydroxy Ropinirole [cytosol] -> Hydroxy Ropinirole [extracellular space]. beta-glucuronidase reaction product export Hydroxy Ropinirole, no gene assigned.
- H+ [extracellular space] + rosuvastatin-glucuronide [extracellular space] -> H+ [cytosol] + rosuvastatin-glucuronide [cytosol]. Glucuronate transport in via proton symport rosuvastatin-glucuronide, no gene assigned.
- rosuvastatin [cytosol] -> rosuvastatin [extracellular space]. beta-glucuronidase reaction product export rosuvastatin, no gene assigned.
- R-6-Hydroxywarfarin Glucuronate [extracellular space] + H+ [extracellular space] -> R-6-Hydroxywarfarin Glucuronate [cytosol] + H+ [cytosol]. Glucuronate transport in via proton symport R-6-Hydroxywarfarin Glucuronate, no gene assigned.
- R-6-Hydroxywarfarin [cytosol] -> R-6-Hydroxywarfarin [extracellular space]. beta-glucuronidase reaction product export R-6-Hydroxywarfarin, no gene assigned.
- R-7-Hydroxy Warfarin Glucuronate [extracellular space] + H+ [extracellular space] -> R-7-Hydroxy Warfarin Glucuronate [cytosol] + H+ [cytosol]. Glucuronate transport in via proton symport R-7-Hydroxy Warfarin Glucuronate, no gene assigned.
- R-7-Hydroxywarfarin [cytosol] -> R-7-Hydroxywarfarin [extracellular space]. beta-glucuronidase reaction product export R-7-Hydroxywarfarin, no gene assigned.
- R-8-Hydroxywarfarin Glucuronate [extracellular space] + H+ [extracellular space] -> R-8-Hydroxywarfarin Glucuronate [cytosol] + H+ [cytosol]. Glucuronate transport in via proton symport R-8-Hydroxywarfarin Glucuronate, no gene assigned.
- R-8-Hydroxywarfarin [cytosol] -> R-8-Hydroxywarfarin [extracellular space]. beta-glucuronidase reaction product export R-8-Hydroxywarfarin, no gene assigned.
- Phosphoenolpyruvate [cytosol] + Salicin [extracellular space] -> Pyruvate [cytosol] + Salicin 6-phosphate [cytosol]. salicin transport via PEP:Pyr PTS, encoded by SAG0364_RS113830 and (SAG0364_RS115415 or SAG0364_RS113985) and (SAG0364_RS113985 or SAG0364_RS115415) and unknown gene and (SAG0364_RS115415 or SAG0364_RS113985).
- Phosphoenolpyruvate [cytosol] + D-glucitol [extracellular space] -> Pyruvate [cytosol] + D-Sorbitol 6-phosphate [cytosol]. D sorbitol transport via PEPPyr PTS, encoded by unknown genes and SAG0364_RS113830.
- Sb-611855 (Intermediate Of M3) [cytosol] -> Sb-611855 (Intermediate Of M3) [extracellular space]. beta-glucuronidase reaction product export Sb-611855 (Intermediate Of M3), no gene assigned.
- Sb_Y (Intermediate Of M4) [cytosol] -> Sb_Y (Intermediate Of M4) [extracellular space]. beta-glucuronidase reaction product export Sb_Y (Intermediate Of M4), no gene assigned.
- H+ [extracellular space] + SCH 488128 [extracellular space] -> H+ [cytosol] + SCH 488128 [cytosol]. Glucuronate transport in via proton symport SCH 488128, no gene assigned.
- H+ [extracellular space] + SCH 57871 Glucuronide [extracellular space] -> H+ [cytosol] + SCH 57871 Glucuronide [cytosol]. Glucuronate transport in via proton symport SCH 57871 Glucuronide, no gene assigned.
- SCH 57871 [cytosol] -> SCH 57871 [extracellular space]. beta-glucuronidase reaction product export SCH 57871, no gene assigned.
- H+ [extracellular space] + L-serine [extracellular space] <-> H+ [cytosol] + L-serine [cytosol]. L-serine reversible transport via proton symport, no gene assigned.
- H+ [extracellular space] + Nw 1689 Acyl Glucuronide [extracellular space] -> H+ [cytosol] + Nw 1689 Acyl Glucuronide [cytosol]. Glucuronate transport in via proton symport Nw 1689 Acyl Glucuronide, no gene assigned.
- Nw 1689 (N-Dealkylated Safinamide) [cytosol] -> Nw 1689 (N-Dealkylated Safinamide) [extracellular space]. beta-glucuronidase reaction product export Nw 1689 (N-Dealkylated Safinamide), no gene assigned.
- H+ [extracellular space] + Sulfathiazole Glucuronide [extracellular space] -> H+ [cytosol] + Sulfathiazole Glucuronide [cytosol]. Glucuronate transport in via proton symport Sulfathiazole Glucuronide, no gene assigned.
- Sulfathiazole [cytosol] -> Sulfathiazole [extracellular space]. beta-glucuronidase reaction product export Sulfathiazole, no gene assigned.
- H+ [extracellular space] + simvastatin-acyl-glucuronide [extracellular space] -> H+ [cytosol] + simvastatin-acyl-glucuronide [cytosol]. Glucuronate transport in via proton symport simvastatin-acyl-glucuronide, no gene assigned.
- H+ [extracellular space] + 2-Sulfamoylacetylphenol Glucuronide [extracellular space] -> H+ [cytosol] + 2-Sulfamoylacetylphenol Glucuronide [cytosol]. Glucuronate transport in via proton symport 2-Sulfamoylacetylphenol Glucuronide, no gene assigned.
- 2-Sulfamoylacetylphenol [cytosol] -> 2-Sulfamoylacetylphenol [extracellular space]. beta-glucuronidase reaction product export 2-Sulfamoylacetylphenol, no gene assigned.
- simvastatin dihydroxy acid form [cytosol] -> simvastatin dihydroxy acid form [extracellular space]. beta-glucuronidase reaction product export simvastatin dihydroxy acid form, no gene assigned.
- H+ [extracellular space] + SN38 glucuronide [extracellular space] -> H+ [cytosol] + SN38 glucuronide [cytosol]. Glucuronate transport in via proton symport SN38 glucuronide, no gene assigned.
- SN-38 [cytosol] -> SN-38 [extracellular space]. beta-glucuronidase reaction product export SN-38 (active metabolite of irinotecan), no gene assigned.
- H+ [extracellular space] + sulfate [extracellular space] <-> H+ [cytosol] + sulfate [cytosol]. sulfate transport in via proton symport, no gene assigned.
- ATP [cytosol] + H2O [cytosol] + Spermidine [extracellular space] -> ADP [cytosol] + H+ [cytosol] + phosphate [cytosol] + Spermidine [cytosol]. spermidine transport via ABC system (EC 3.6.3.31), encoded by unknown gene and SAG0364_RS116835 and SAG0364_RS116845 and SAG0364_RS116840 and unknown genes and SAG0364_RS116830.
- H+ [extracellular space] + Sulfinpyrazone Glucuronide [extracellular space] -> H+ [cytosol] + Sulfinpyrazone Glucuronide [cytosol]. Glucuronate transport in via proton symport Sulfinpyrazone Glucuronide, no gene assigned.
- H+ [extracellular space] + Sulfinpyrazone Sulfone Glucuronide [extracellular space] -> H+ [cytosol] + Sulfinpyrazone Sulfone Glucuronide [cytosol]. Glucuronate transport in via proton symport Sulfinpyrazone Sulfone Glucuronide, no gene assigned.
- Sulfinpyrazone Sulfone [cytosol] -> Sulfinpyrazone Sulfone [extracellular space]. beta-glucuronidase reaction product export Sulfinpyrazone Sulfone, no gene assigned.
- Sulfinpyrazone [cytosol] -> Sulfinpyrazone [extracellular space]. beta-glucuronidase reaction product export Sulfinpyrazone, no gene assigned.
- H+ [extracellular space] + Sitagliptin M3 (Ether Glucuronide Conjugate Of A Hydroxylated Derivative) [extracellular space] -> H+ [cytosol] + Sitagliptin M3 (Ether Glucuronide Conjugate Of A Hydroxylated Derivative) [cytosol]. Glucuronate transport in via proton symport Sitagliptin M3 (Ether Glucuronide Conjugate Of A Hydroxylated Derivative), no gene assigned.
- H+ [extracellular space] + Sitagliptin M4 (N-Carbomyl Glucuronide Conjugate) [extracellular space] -> H+ [cytosol] + Sitagliptin M4 (N-Carbomyl Glucuronide Conjugate) [cytosol]. Glucuronate transport in via proton symport Sitagliptin M4 (N-Carbomyl Glucuronide Conjugate), no gene assigned.
- Sitagliptin [cytosol] -> Sitagliptin [extracellular space]. beta-glucuronidase reaction product export Sitagliptin, no gene assigned.
- Succinate [cytosol] <-> Succinate [extracellular space]. Succinate transport via diffusion, no gene assigned.
- Phosphoenolpyruvate [cytosol] + Sucrose [extracellular space] -> Pyruvate [cytosol] + Sucrose 6-phosphate [cytosol]. sucrose transport via PEP:Pyr PTS (EC 2.7.1.69), encoded by SAG0364_RS117810 and unknown gene and SAG0364_RS117810 and SAG0364_RS113830.
- S-4-Hydroxywarfarin Glucuronate [extracellular space] + H+ [extracellular space] -> S-4-Hydroxywarfarin Glucuronate [cytosol] + H+ [cytosol]. Glucuronate transport in via proton symport S-4-Hydroxywarfarin Glucuronate, no gene assigned.
- S-4-Hydroxywarfarin [cytosol] -> S-4-Hydroxywarfarin [extracellular space]. beta-glucuronidase reaction product export S-4-Hydroxywarfarin, no gene assigned.
- S-6-Hydroxywarfarin Glucuronate [extracellular space] + H+ [extracellular space] -> S-6-Hydroxywarfarin Glucuronate [cytosol] + H+ [cytosol]. Glucuronate transport in via proton symport S-6-Hydroxywarfarin Glucuronate, no gene assigned.
- S-6-Hydroxywarfarin [cytosol] -> S-6-Hydroxywarfarin [extracellular space]. beta-glucuronidase reaction product export S-6-Hydroxywarfarin, no gene assigned.
- H+ [extracellular space] + N-(2-Methyl-3-Chlorophenyl)-Anthranilic Acid [extracellular space] -> H+ [cytosol] + N-(2-Methyl-3-Chlorophenyl)-Anthranilic Acid [cytosol]. Glucuronate transport in via proton symport N-(2-Methyl-3-Chlorophenyl)-Anthranilic Acid, no gene assigned.
- H+ [extracellular space] + Troglitazone Glucuronide [extracellular space] -> H+ [cytosol] + Troglitazone Glucuronide [cytosol]. Glucuronate transport in via proton symport Troglitazone Glucuronide, no gene assigned.
- Troglitazone [cytosol] -> Troglitazone [extracellular space]. beta-glucuronidase reaction product export Troglitazone, no gene assigned.
- ATP [cytosol] + H2O [cytosol] + Thiamin [extracellular space] -> ADP [cytosol] + H+ [cytosol] + phosphate [cytosol] + Thiamin [cytosol]. thiamine transport via ABC system, encoded by 1154955.3.1307.peg.
- H+ [extracellular space] + L-threonine [extracellular space] <-> H+ [cytosol] + L-threonine [cytosol]. L-threonine reversible transport via proton symport, no gene assigned.
- thiomethyl-sulphoxide-conjugate-acetaminophen [cytosol] -> thiomethyl-sulphoxide-conjugate-acetaminophen [extracellular space]. beta-glucuronidase reaction product export thiomethyl-sulphoxide-conjugate-acetaminophen, no gene assigned.
- Tolfenamic Acid 1A [cytosol] -> Tolfenamic Acid 1A [extracellular space]. beta-glucuronidase reaction product export Tolfenamic Acid 1A, no gene assigned.
- Tolfenamic Acid 1B [cytosol] -> Tolfenamic Acid 1B [extracellular space]. beta-glucuronidase reaction product export Tolfenamic Acid 1B, no gene assigned.
- Tolfenamic Acid 1X [cytosol] -> Tolfenamic Acid 1X [extracellular space]. beta-glucuronidase reaction product export Tolfenamic Acid 1X, no gene assigned.
- Tolfenamic Acid 2A [cytosol] -> Tolfenamic Acid 2A [extracellular space]. beta-glucuronidase reaction product export Tolfenamic Acid 2A, no gene assigned.
- Tolfenamic Acid 2 [cytosol] -> Tolfenamic Acid 2 [extracellular space]. beta-glucuronidase reaction product export Tolfenamic Acid 2, no gene assigned.
- Tolfenamic Acid 3 [cytosol] -> Tolfenamic Acid 3 [extracellular space]. beta-glucuronidase reaction product export Tolfenamic Acid 3, no gene assigned.
- Tolfenamic Acid 4 [cytosol] -> Tolfenamic Acid 4 [extracellular space]. beta-glucuronidase reaction product export Tolfenamic Acid 4, no gene assigned.
- H+ [extracellular space] + N-(2-Hydroxymethyl-3-Chlorophenyl)-Anthranilic Acid [extracellular space] -> H+ [cytosol] + N-(2-Hydroxymethyl-3-Chlorophenyl)-Anthranilic Acid [cytosol]. Glucuronate transport in via proton symport N-(2-Hydroxymethyl-3-Chlorophenyl)-Anthranilic Acid, no gene assigned.
- H+ [extracellular space] + N-(2-Hydroxymethyl-3-Chloro-4-Hydroxyphenyl)-Anthranilic Acid [extracellular space] -> H+ [cytosol] + N-(2-Hydroxymethyl-3-Chloro-4-Hydroxyphenyl)-Anthranilic Acid [cytosol]. Glucuronate transport in via proton symport N-(2-Hydroxymethyl-3-Chloro-4-Hydroxyphenyl)-Anthranilic Acid, no gene assigned.
- H+ [extracellular space] + N-(2-Formyl-3-Chlorophenyl) Anthranilic Acid [extracellular space] -> H+ [cytosol] + N-(2-Formyl-3-Chlorophenyl) Anthranilic Acid [cytosol]. Glucuronate transport in via proton symport N-(2-Formyl-3-Chlorophenyl) Anthranilic Acid, no gene assigned.
- H+ [extracellular space] + Tolfenamic Acid M4A [extracellular space] -> H+ [cytosol] + Tolfenamic Acid M4A [cytosol]. Glucuronate transport in via proton symport Tolfenamic Acid M4A, no gene assigned.
- H+ [extracellular space] + N-(2-Methyl-3- Chloro-4-Hydroxyphenyl)-Anthranilic Acid [extracellular space] -> H+ [cytosol] + N-(2-Methyl-3- Chloro-4-Hydroxyphenyl)-Anthranilic Acid [cytosol]. Glucuronate transport in via proton symport N-(2-Methyl-3- Chloro-4-Hydroxyphenyl)-Anthranilic Acid, no gene assigned.
- H+ [extracellular space] + Tolfenamic Acid M5A [extracellular space] -> H+ [cytosol] + Tolfenamic Acid M5A [cytosol]. Glucuronate transport in via proton symport Tolfenamic Acid M5A, no gene assigned.
- H+ [extracellular space] + Tolfenamic Acid M5B [extracellular space] -> H+ [cytosol] + Tolfenamic Acid M5B [cytosol]. Glucuronate transport in via proton symport Tolfenamic Acid M5B, no gene assigned.
- H+ [extracellular space] + N-(2-Carboxy-3-Chlorophenyl)-Anthranilic Acid [extracellular space] -> H+ [cytosol] + N-(2-Carboxy-3-Chlorophenyl)-Anthranilic Acid [cytosol]. Glucuronate transport in via proton symport N-(2-Carboxy-3-Chlorophenyl)-Anthranilic Acid, no gene assigned.
- H+ [extracellular space] + N-(2-Methyl-3-Chloro-4-Metoxyphenyl)-Anthranilic Acid [extracellular space] -> H+ [cytosol] + N-(2-Methyl-3-Chloro-4-Metoxyphenyl)-Anthranilic Acid [cytosol]. Glucuronate transport in via proton symport N-(2-Methyl-3-Chloro-4-Metoxyphenyl)-Anthranilic Acid, no gene assigned.
- Tolfenamic Acid [cytosol] -> Tolfenamic Acid [extracellular space]. beta-glucuronidase reaction product export Tolfenamic Acid, no gene assigned.
- H+ [extracellular space] + Telmisartan Glucuronide [extracellular space] -> H+ [cytosol] + Telmisartan Glucuronide [cytosol]. Glucuronate transport in via proton symport Telmisartan Glucuronide, no gene assigned.
- Telmisartan [cytosol] -> Telmisartan [extracellular space]. beta-glucuronidase reaction product export Telmisartan, no gene assigned.
- thiomethyl-conjugate-acetaminophen [cytosol] -> thiomethyl-conjugate-acetaminophen [extracellular space]. beta-glucuronidase reaction product export thiomethyl-conjugate-acetaminophen, no gene assigned.
- H+ [extracellular space] + Tolcapone N-Acetyl Amino Glucuronide [extracellular space] -> H+ [cytosol] + Tolcapone N-Acetyl Amino Glucuronide [cytosol]. Glucuronate transport in via proton symport Tolcapone N-Acetyl Amino Glucuronide, no gene assigned.
- Tolcapone N-Acetyl Amino Metabolite [cytosol] -> Tolcapone N-Acetyl Amino Metabolite [extracellular space]. beta-glucuronidase reaction product export Tolcapone N-Acetyl Amino Metabolite, no gene assigned.
- H+ [extracellular space] + Tolcapone Amine Glucuronide [extracellular space] -> H+ [cytosol] + Tolcapone Amine Glucuronide [cytosol]. Glucuronate transport in via proton symport Tolcapone Amine Glucuronide, no gene assigned.
- Tolcapone Amine Derivative [cytosol] -> Tolcapone Amine Derivative [extracellular space]. beta-glucuronidase reaction product export Tolcapone Amine Derivative, no gene assigned.
- H+ [extracellular space] + Tolcapone 3-Beta-D-Glucuronide [extracellular space] -> H+ [cytosol] + Tolcapone 3-Beta-D-Glucuronide [cytosol]. Glucuronate transport in via proton symport Tolcapone 3-Beta-D-Glucuronide, no gene assigned.
- Tolcapone [cytosol] -> Tolcapone [extracellular space]. beta-glucuronidase reaction product export Tolcapone?è, no gene assigned.
- Tempol Hydroxylamine [cytosol] -> Tempol Hydroxylamine [extracellular space]. beta-glucuronidase reaction product export Tempol Hydroxylamine, no gene assigned.
- H+ [extracellular space] + Tempol 1-O-Glucuronide And 4-O-Glucoside [extracellular space] -> H+ [cytosol] + Tempol 1-O-Glucuronide And 4-O-Glucoside [cytosol]. Glucuronate transport in via proton symport Tempol 1-O-Glucuronide And 4-O-Glucoside, no gene assigned.
- H+ [extracellular space] + Tempol 4-O-Glucuronide [extracellular space] -> H+ [cytosol] + Tempol 4-O-Glucuronide [cytosol]. Glucuronate transport in via proton symport Tempol 4-O-Glucuronide, no gene assigned.
- Tempol 4-O-Glucoside [cytosol] -> Tempol 4-O-Glucoside [extracellular space]. beta-glucuronidase reaction product export Tempol 4-O-Glucoside, no gene assigned.
- Phosphoenolpyruvate [cytosol] + Trehalose [extracellular space] -> Pyruvate [cytosol] + alpha,alpha-Trehalose 6-phosphate [cytosol]. trehalose transport via PEP:Pyr PTS (EC 2.7.1.69), encoded by unknown gene and SAG0364_RS115885 and SAG0364_RS115885 and SAG0364_RS113830.
- H+ [extracellular space] + L-tryptophan [extracellular space] <-> H+ [cytosol] + L-tryptophan [cytosol]. L-tryptophan reversible transport via proton symport, no gene assigned.
- H+ [extracellular space] + thiomethyl-sulphoxide-acetaminophen-glucuronide [extracellular space] -> H+ [cytosol] + thiomethyl-sulphoxide-acetaminophen-glucuronide [cytosol]. Glucuronate transport in via proton symport thiomethyl-sulphoxide-acetaminophen-glucuronide, no gene assigned.
- H+ [extracellular space] + L-tyrosine [extracellular space] <-> H+ [cytosol] + L-tyrosine [cytosol]. L-tyrosine reversible transport via proton symport, no gene assigned.
- H+ [extracellular space] + uracil [extracellular space] -> H+ [cytosol] + uracil [cytosol]. uracil transport in via proton symport, encoded by SAG0364_RS116990 or WP_000174081.1.
- ATP [cytosol] + H2O [cytosol] + L-valine [extracellular space] -> ADP [cytosol] + H+ [cytosol] + phosphate [cytosol] + L-valine [cytosol]. L-valine transport via ABC system, encoded by 1154955.3.408_24.peg or 1154955.3.409_25.peg or 1154955.3.410_26.peg or 1154955.3.411_23.peg or 1154955.3.412_22.peg.
- L-valine [extracellular space] <-> L-valine [cytosol]. L-Valine Transport via Diffusion (Extracellular to Cytosol), encoded by 1154955.3.1628_29.peg.
- H+ [extracellular space] + L-valine [extracellular space] -> H+ [cytosol] + L-valine [cytosol]. L valine transport in via proton symport, encoded by SAG0364_RS118060 or SAG0364_RS118420.
- Sodium [extracellular space] + L-valine [extracellular space] -> Sodium [cytosol] + L-valine [cytosol]. L-Valine Transport in via Sodium Symport, encoded by 1154955.3.464_27.peg.
- H+ [extracellular space] + Xanthine [extracellular space] -> H+ [cytosol] + Xanthine [cytosol]. xanthine transport in via proton symport, encoded by 1154955.3.738.peg.
- Chloride [extracellular space] <-> Chloride [cytosol]. Major Facilitator(MFS) TCDB:2.A.1.14.6, encoded by SAG0364_RS117175 or SAG0364_RS111300.
- 7-Aminoclonazepam [extracellular space] <-> 7-Aminoclonazepam [cytosol]. 7-Aminoclonazepam transport, reversible, hypothetical reaction, no gene assigned.
- 7-Amino Nitrozepam [extracellular space] <-> 7-Amino Nitrozepam [cytosol]. 7-Amino Nitrozepam transport, reversible, hypothetical reaction, no gene assigned.
- Clonazepam [extracellular space] <-> Clonazepam [cytosol]. Clonazepam transport, reversible, hypothetical reaction, no gene assigned.
- 1,4-Dihydroxy-2-naphthoate [extracellular space] <-> 1,4-Dihydroxy-2-naphthoate [cytosol]. Transport of 1,4-Dihydroxy-2-naphthoate, hypothetical reaction, no gene assigned.
- Nitrosochloramphenicol [extracellular space] <-> Nitrosochloramphenicol [cytosol]. Nitrosochloramphenicol transport, reversible, hypothetical reaction, no gene assigned.
- Nitrazepam, Benzalin, Neozepam [extracellular space] <-> Nitrazepam, Benzalin, Neozepam [cytosol]. Nitrazepam transport, reversible, hypothetical reaction, no gene assigned.
- Cadmium [cytosol] + H+ [extracellular space] + potassium [extracellular space] <-> Cadmium [extracellular space] + H+ [cytosol] + potassium [cytosol]. cadmium transport out via antiport, reversible, encoded by SAG0364_RS120125.
- potassium [extracellular space] <-> potassium [cytosol]. potassium transport via uniport reversible (facilitated diffusion), no gene assigned.
- H+ [extracellular space] + potassium [cytosol] -> H+ [cytosol] + potassium [extracellular space]. potassium proton antiporter irreversible, encoded by SAG0364_RS118270 or (SAG0364_RS118275 or SAG0364_RS118085).
- H+ [extracellular space] + potassium [extracellular space] + Zinc [cytosol] <-> H+ [cytosol] + potassium [cytosol] + Zinc [extracellular space]. Zinc transport out via antiport, encoded by SAG0364_RS120125.
- ATP [cytosol] + H2O [cytosol] + Zinc [extracellular space] -> ADP [cytosol] + H+ [cytosol] + phosphate [cytosol] + Zinc [cytosol]. zinc transport via ABC system (EC 3.6.3.5), encoded by SAG0364_RS115710 and SAG0364_RS115715 and unknown gene.
- Chloramphenicol [cytosol] -> Chloramphenicol [extracellular space]. beta-glucuronidase reaction product export Chloramphenicol, no gene assigned.
- Chloramphenicol [extracellular space] <-> Chloramphenicol [cytosol]. Chloramphenicol transport, reversible, hypothetical reaction, no gene assigned.
- ATP [cytosol] + Cu2+ [extracellular space] + H2O [cytosol] -> ADP [cytosol] + Cu2+ [cytosol] + H+ [cytosol] + phosphate [cytosol]. Copper transport via ABC system (EC 3.6.3.4), encoded by SAG0364_RS117315.
- ATP [cytosol] + Cu2+ [cytosol] + H2O [cytosol] -> ADP [cytosol] + Cu2+ [extracellular space] + H+ [cytosol] + phosphate [cytosol]. Copper export via ATPase (EC 3.6.3, 3.6.3.4), encoded by SAG0364_RS117315.
- H+ [extracellular space] + Hesperetin 3-O-Glucuronide (Aglycone Of Hesperidin) [extracellular space] -> H+ [cytosol] + Hesperetin 3-O-Glucuronide (Aglycone Of Hesperidin) [cytosol]. Glucuronate transport in via proton symport Hesperetin 3-O-Glucuronide (Aglycone Of Hesperidin), no gene assigned.
- Hesperetin 3-O-Glucuronide (Aglycone Of Hesperidin) [cytosol] -> Hesperetin 3-O-Glucuronide (Aglycone Of Hesperidin) [extracellular space]. beta-glucuronidase reaction product export Hesperetin 3-O-Glucuronide (Aglycone Of Hesperidin), no gene assigned.
- H+ [extracellular space] + Hesperetin 7-O-Glucuronide (Aglycone Of Hesperidin) [extracellular space] -> H+ [cytosol] + Hesperetin 7-O-Glucuronide (Aglycone Of Hesperidin) [cytosol]. Glucuronate transport in via proton symport Hesperetin 7-O-Glucuronide (Aglycone Of Hesperidin), no gene assigned.
- Hesperetin 7-O-Glucuronide (Aglycone Of Hesperidin) [cytosol] -> Hesperetin 7-O-Glucuronide (Aglycone Of Hesperidin) [extracellular space]. beta-glucuronidase reaction product export Hesperetin 7-O-Glucuronide (Aglycone Of Hesperidin), no gene assigned.
- ATP [cytosol] + H2O [cytosol] + magnesium [extracellular space] -> ADP [cytosol] + H+ [cytosol] + magnesium [cytosol] + phosphate [cytosol]. magnesium transport via ABC system (EC 3.6.3.2), no gene assigned.
- magnesium [cytosol] <-> magnesium [extracellular space]. magnesium transport in/out via permease (no H+), encoded by (WP_000812121.1 or QOR44_RS04195) or (SAG0364_RS117715 or SAG0364_RS0110480 or SAG0364_RS111750).
- ATP [cytosol] + H2O [cytosol] + D-ribose [cytosol] -> ADP [cytosol] + H+ [cytosol] + phosphate [cytosol] + D-ribose [extracellular space]. D-ribose transport out via ABC system, encoded by SAG0364_RS119645 and SAG0364_RS119655 and SAG0364_RS119650 and SAG0364_RS119640.
- ATP [cytosol] + H2O [cytosol] + D-ribose [extracellular space] -> ADP [cytosol] + H+ [cytosol] + phosphate [cytosol] + D-ribose [cytosol]. D-ribose transport via ABC system (EC 3.6.3.17), encoded by SAG0364_RS119650 and SAG0364_RS119645 and SAG0364_RS119655 and SAG0364_RS119640.
- H+ [extracellular space] + N-(2-Methyl-3-Chloro-5-Hydroxyphenyl)-Anthranilic Acid [extracellular space] -> H+ [cytosol] + N-(2-Methyl-3-Chloro-5-Hydroxyphenyl)-Anthranilic Acid [cytosol]. Glucuronate transport in via proton symport N-(2-Methyl-3-Chloro-5-Hydroxyphenyl)-Anthranilic Acid, no gene assigned.
- N-(2-Methyl-3-Chloro-5-Hydroxyphenyl)-Anthranilic Acid [cytosol] -> N-(2-Methyl-3-Chloro-5-Hydroxyphenyl)-Anthranilic Acid [extracellular space]. beta-glucuronidase reaction product export N-(2-Methyl-3-Chloro-5-Hydroxyphenyl)-Anthranilic Acid, no gene assigned.